AGORA2 Streptococcus mutans 24: Histidine metabolism
Organism: Streptococcus mutans 24
15 reactions and 16 genes.

reaction | equation | compartment | EC | gene rule | PMID
ATP phosphoribosyltransferase | ATP + 5-Phospho-alpha-D-ribose 1-diphosphate -> Diphosphate + 1-(5-Phosphoribosyl)-ATP | cytosol | 2.4.2.17 | 857107.3.1137_2.peg | -
phosphoribosyl-ATP pyrophosphatase | H2O + 1-(5-Phosphoribosyl)-ATP -> H+ + Diphosphate + 1-(5-Phosphoribosyl)-AMP | cytosol | 3.6.1.31 | 857107.3.1907_4.peg | -
phosphoribosyl-AMP cyclohydrolase | H2O + 1-(5-Phosphoribosyl)-AMP -> 1-(5-Phosphoribosyl)-5-[(5-phosphoribosylamino)methylideneamino]imidazole-4-carboxamide | cytosol | 3.5.4.19 | 857107.3.1909_5.peg | -
1-(5-phosphoribosyl)-5-[(5-phosphoribosylamino)methylideneamino)imidazole-4-carboxamide isomerase | 1-(5-Phosphoribosyl)-5-[(5-phosphoribosylamino)methylideneamino]imidazole-4-carboxamide <-> 5-[(5-phospho-1-deoxyribulos-1-ylamino)methylideneamino]-1-(5-phosphoribosyl)imidazole-4-carboxamide | cytosol | 5.3.1.16 | 857107.3.1911_6.peg | -
Imidazole-glycerol-3-phosphate synthase | L-glutamine + 5-[(5-phospho-1-deoxyribulos-1-ylamino)methylideneamino]-1-(5-phosphoribosyl)imidazole-4-carboxamide -> 5-Amino-1-(5-Phospho-D-ribosyl)imidazole-4-carboxamide + D-erythro-1-(Imidazol-4-yl)glycerol 3-phosphate + L-glutamate + H+ | cytosol | 2.4.2.- | 857107.3.1143_7.peg | -
imidazoleglycerol-phosphate dehydratase | D-erythro-1-(Imidazol-4-yl)glycerol 3-phosphate -> H2O + 3-(Imidazol-4-yl)-2-oxopropyl phosphate | cytosol | 4.2.1.19 | 857107.3.1141_8.peg | -
Histidinol-phosphate aminotransferase (EC 2.6.1.9) | 2-Oxoglutarate + L-Histidinol phosphate <-> L-glutamate + 3-(Imidazol-4-yl)-2-oxopropyl phosphate | cytosol | 2.6.1.9 | 857107.3.1136_9.peg | -
formimidoylglutamase | N-Formimidoyl-L-glutamate + H2O + H+ -> Formamide + L-glutamate | cytosol | 3.5.3.8 | SMU99_RS02585 | -
histidinol-phosphatase | H2O + L-Histidinol phosphate -> L-Histidinol + phosphate | cytosol | 3.1.3.15 | 857107.3.920_11.peg | -
histidinol dehydrogenase | H2O + L-Histidinol + 2 NAD+ -> 3 H+ + L-histidine + 2 NADH | cytosol | 1.1.1.23 | 857107.3.1139_15.peg | -
Histidine Decarboxylase | H+ + L-histidine -> CO2 + Histamine | cytosol | 4.1.1.22, 4.1.1.28 | SMU99_RS03565 or ppc | -
L-histidinol:NAD+ oxidoreductase | L-Histidinol + NAD+ <-> H+ + L-Histidinal + NADH | cytosol | - | (SMU99_RS04090 or WP_002269761.1) or (WP_002269761.1 or SMU99_RS04090) | -
L-histidinal:NAD+ oxidoreductase | H2O + L-Histidinal + NAD+ -> 2 H+ + L-histidine + NADH | cytosol | - | (SMU99_RS04090 or WP_002269761.1) or (SMU99_RS04090 or WP_002269761.1) | -
iad[c] amidohydrolase | H2O + Indole-3-acetamide -> indole-3-acetate + Ammonium | cytosol | 3.5.1.4 | SMU99_RS03340 | -
N-Formyl-L-aspartate amidohydrolase | H2O + N-Formyl-L-aspartate <-> L-aspartate + Formate | cytosol | - | SMU99_RS01250 | -

Genes: 857107.3.1137_2.peg, SMU99_RS02585, SMU99_RS03565, ppc, 857107.3.1139_15.peg, SMU99_RS04090, WP_002269761.1, 857107.3.920_11.peg, 857107.3.1136_9.peg, 857107.3.1143_7.peg, 857107.3.1141_8.peg, SMU99_RS03340, SMU99_RS01250, 857107.3.1909_5.peg, 857107.3.1907_4.peg, 857107.3.1911_6.peg